A KEGG organism pathway
Organism: Mesorhizobium sp. M9A.F.Ca.ET.002.03.1.2 (Prokaryotes > Bacteria > Alphaproteobacteria > Mesorhizobium)
Genes are placed on KEGG's reference pathway by orthology. The organism may not use every step.

Reaction sequence 1:
1) D-Galactonate => 2-Dehydro-3-deoxy-D-galactonate. D-Galactonate <=> 2-Dehydro-3-deoxy-D-galactonate + H2O (R03033, EC 4.2.1.6). Catalysed by galactonate dehydratase: EJ066_00665, EJ066_30290, EJ066_30320.
2) 2-Dehydro-3-deoxy-D-galactonate => 2-Dehydro-3-deoxy-6-phospho-D-galactonate. ATP + 2-Dehydro-3-deoxy-D-galactonate <=> ADP + 2-Dehydro-3-deoxy-6-phospho-D-galactonate (R03387, EC 2.7.1.58). Catalysed by 2-dehydro-3-deoxygalactonokinase: EJ066_07785.
3) 2-Dehydro-3-deoxy-6-phospho-D-galactonate => D-Glyceraldehyde 3-phosphate. 2-Dehydro-3-deoxy-6-phospho-D-galactonate <=> Pyruvate + D-Glyceraldehyde 3-phosphate (R01064, EC 4.1.2.21). Catalysed by 2-dehydro-3-deoxyphosphogalactonate aldolase: EJ066_07790.
4) D-Glyceraldehyde 3-phosphate => 3-Phospho-D-glyceroyl phosphate. D-Glyceraldehyde 3-phosphate + Orthophosphate + NAD+ <=> 3-Phospho-D-glyceroyl phosphate + NADH + H+ (R01061, EC 1.2.1.12). Catalysed by glyceraldehyde 3-phosphate dehydrogenase (phosphorylating): gap (EJ066_04510).
5) 3-Phospho-D-glyceroyl phosphate => 3-Phospho-D-glycerate. ATP + 3-Phospho-D-glycerate <=> ADP + 3-Phospho-D-glyceroyl phosphate (R01512, EC 2.7.2.3). Catalysed by phosphoglycerate kinase: EJ066_04520.

Reaction sequence 2 (genes listed for only part of it):
1) D-Galactose <=> alpha-D-Galactose (R10619, EC 5.1.3.3). Catalysed by aldose 1-epimerase: EJ066_25385.
2) alpha-D-Galactose => alpha-D-Galactose 1-phosphate. Reaction R01092. No gene is listed for this step.
3) alpha-D-Galactose 1-phosphate + UDP-glucose <=> UDP-alpha-D-galactose + D-Glucose 1-phosphate. Reaction R00955. No gene is listed for this step.
4) UDP-alpha-D-galactose <=> UDP-glucose. UDP-glucose <=> UDP-alpha-D-galactose (R00291, EC 5.1.3.2). Catalysed by UDP-glucose 4-epimerase: galE (EJ066_11515), EJ066_16780.

Further reactions:
  Galactitol => D-Tagatose. Galactitol + NAD+ <=> D-Tagatose + NADH + H+ (R02928, EC 1.1.1.16). Catalysed by galactitol 2-dehydrogenase / sorbitol dehydrogenase: EJ066_08300.
  D-Tagatose <=> D-Tagatose 6-phosphate. ATP + D-Tagatose <=> ADP + D-Tagatose 6-phosphate (R02927, EC 2.7.1.101). Catalysed by tagatose kinase: EJ066_04025.
  D-Tagatose 6-phosphate <=> D-Tagatose 1,6-bisphosphate. D-Tagatose 6-phosphate + ATP <=> D-Tagatose 1,6-bisphosphate + ADP (R03236, EC 2.7.1.11). Catalysed by ATP-dependent phosphofructokinase / diphosphate-dependent phosphofructokinase: EJ066_09440.
  D-Tagatose 1,6-bisphosphate <=> Glycerone phosphate + D-Glyceraldehyde 3-phosphate (R01069, EC 4.1.2.40). Catalysed by tagatose 1,6-diphosphate aldolase: EJ066_30880.
  D-Tagatose 6-phosphate <=> D-Fructose 6-phosphate (R11623, EC 5.1.3.40). Catalysed by D-tagatose 6-phosphate 4-epimerase: EJ066_04020.
  D-Galactose => D-Galactono-1,4-lactone. D-Galactose + NAD+ <=> D-Galactono-1,4-lactone + NADH + H+ (R01094, EC 1.1.1.48). Catalysed by D-galactose 1-dehydrogenase: EJ066_24325; galactose dehydrogenase: EJ066_07780.
  D-Galactose => D-Galactono-1,4-lactone. D-Galactose + NADP+ <=> D-Galactono-1,4-lactone + NADPH + H+ (R01097, EC 1.1.1.120, 1.1.1.48). Catalysed by D-galactose 1-dehydrogenase: EJ066_24325; galactose dehydrogenase: EJ066_07780.
  alpha-D-Glucose <=> alpha-D-Glucose 6-phosphate. ATP + alpha-D-Glucose <=> ADP + alpha-D-Glucose 6-phosphate (R01786, EC 2.7.1.2). Catalysed by glucokinase: EJ066_07375; glucokinase: EJ066_04085.
  alpha-D-Galactosyl-(1->3)-1D-myo-inositol <=> D-Galactose + myo-Inositol. alpha-D-Galactosyl-(1->3)-1D-myo-inositol + H2O <=> myo-Inositol + D-Galactose (R01194, EC 3.2.1.22). Catalysed by alpha-galactosidase: EJ066_16275, EJ066_16300.
  Raffinose => Sucrose. Raffinose + H2O <=> D-Galactose + Sucrose (R01103, EC 3.2.1.22). Catalysed by alpha-galactosidase: EJ066_16275, EJ066_16300.
  Sucrose => D-Glucose + D-Fructose. Sucrose + H2O <=> D-Fructose + D-Glucose (R00801, EC 3.2.1.20, 3.2.1.26). Catalysed by alpha-glucosidase: EJ066_09490, EJ066_16935; beta-fructofuranosidase: EJ066_25985.
  Raffinose => Melibiose. Raffinose + H2O <=> Melibiose + D-Fructose (R02410, EC 3.2.1.26). Catalysed by beta-fructofuranosidase: EJ066_25985.
  Melibiose => D-Galactose + D-Glucose. Melibiose + H2O <=> D-Galactose + D-Glucose (R01101, EC 3.2.1.22). Catalysed by alpha-galactosidase: EJ066_16275, EJ066_16300.
  Stachyose => D-Galactose + Raffinose. Stachyose + H2O <=> Raffinose + D-Galactose (R03634, EC 3.2.1.22). Catalysed by alpha-galactosidase: EJ066_16275, EJ066_16300.
  Stachyose => D-Gal alpha 1->6D-Gal alpha 1->6D-Glucose. Stachyose + H2O <=> D-Gal alpha 1->6D-Gal alpha 1->6D-Glucose + D-Fructose (R03635, EC 3.2.1.26). Catalysed by beta-fructofuranosidase: EJ066_25985.
  D-Gal alpha 1->6D-Gal alpha 1->6D-Glucose => Melibiose + D-Galactose. D-Gal alpha 1->6D-Gal alpha 1->6D-Glucose + H2O <=> D-Galactose + Melibiose (R05549, EC 3.2.1.22). Catalysed by alpha-galactosidase: EJ066_16275, EJ066_16300.
  D-Glucose 1-phosphate <=> UDP-glucose. UTP + D-Glucose 1-phosphate <=> Diphosphate + UDP-glucose (R00289, EC 2.7.7.9). Catalysed by UTP--glucose-1-phosphate uridylyltransferase: galU (EJ066_02175), EJ066_10105.
  D-Glucose 1-phosphate <=> alpha-D-Glucose 6-phosphate (R00959, EC 5.4.2.2). Catalysed by phosphoglucomutase: EJ066_16925; phosphomannomutase / phosphoglucomutase: EJ066_18255.
  3-beta-D-Galactosyl-sn-glycerol <=> Glycerol + D-Galactose. 3-beta-D-Galactosyl-sn-glycerol + H2O <=> D-Galactose + Glycerol (R01104, EC 3.2.1.22). Catalysed by alpha-galactosidase: EJ066_16275, EJ066_16300.
  Epimelibiose <=> D-Mannose + D-Galactose. Epimelibiose + H2O <=> D-Mannose + D-Galactose (R01329, EC 3.2.1.22). Catalysed by alpha-galactosidase: EJ066_16275, EJ066_16300.
  Melibiitol <=> D-Sorbitol + D-Galactose. Melibiitol + H2O <=> D-Sorbitol + D-Galactose (R02926, EC 3.2.1.22). Catalysed by alpha-galactosidase: EJ066_16275, EJ066_16300.

The pathway described above: Galactose metabolism - Mesorhizobium sp. M9A.F.Ca.ET.002.03.1.2
KEGG pathway mesm00052
Class: Metabolism > Carbohydrate metabolism

Modules complete in this genome:
  Galactonate degradation, De Ley-Doudoroff pathway, galactonate => glycerate-3P (M00552)
